One subsystem of Klebsiella_variicola_Metacyc (JunGeng/Microbiota-D3), a genome-scale metabolic model of Klebsiella variicola: 4 reactions and 4 genes.

1. IMP dehydrogenase;inosine-5'-monophosphate dehydrogenase;inosine 5'-monophosphate dehydrogenase, EC 1.1.1.205
   IMP + NAD+ + H2O ⇌ NADH + H+ + XMP  (system)
   Genes: WP_004151980.1

2. xanthosine nucleosidase, EC 3.2.2.1
   H2O + xanthosine → D-Ribose + xanthine  (system)
   Genes: WP_025711711.1

3. inosine-5'-phosphate nucleotidase;inosine-5'-phosphate phosphohydrolase;IMP 5'-nucleotidase;IMP phosphatase;inosine 5'-phosphate 5' nucleotidase, EC 3.1.3.99, 3.1.3.5
   IMP + H2O → inosine + phosphate  (system)
   Genes: WP_004181456.1 or WP_016160365.1

4. inosine nucleosidase, EC 3.2.2.2
   inosine + H2O → D-Ribose + hypoxanthine  (system)
   Genes: WP_025711711.1

Genes: WP_025711711.1, WP_004151980.1, WP_004181456.1, WP_016160365.1

Subsystem: adenosine nucleotides degradation I